One subsystem of output (mishakula-group/BioEMMA_article), a genome-scale metabolic model of an organism or community that the file does not name: 5 reactions and 5 genes.

- L-Glutamine ⇌ D-Glutamine in the cytosol. glutamine racemase (EC 5.1.1.10, 5.1.1.1), encoded by BJKHBEAE_00370 or BJKHBEAE_00891 or BJKHBEAE_01461 or BJKHBEAE_01738 or BJKHBEAE_03502.
- L-Serine ⇌ D-Serine in the cytosol. serine racemase (EC 5.1.1.10, 5.1.1.1), encoded by BJKHBEAE_00370 or BJKHBEAE_00891 or BJKHBEAE_01461 or BJKHBEAE_01738 or BJKHBEAE_03502.
- Ornithine ⇌ D-Ornithine in the cytosol. ornithine racemase (EC 5.1.1.10, 5.1.1.1), encoded by BJKHBEAE_00370 or BJKHBEAE_00891 or BJKHBEAE_01461 or BJKHBEAE_01738 or BJKHBEAE_03502.
- L-Cysteine ⇌ D-Cysteine in the cytosol. 2-Amino-3-mercaptopropionic acid racemase (EC 5.1.1.10, 5.1.1.1), encoded by BJKHBEAE_00370 or BJKHBEAE_00891 or BJKHBEAE_01461 or BJKHBEAE_01738 or BJKHBEAE_03502.
- L-Amino acid ⇌ D-Amino acid in the cytosol. amino-acid racemase (EC 5.1.1.10, 5.1.1.1), encoded by BJKHBEAE_00370 or BJKHBEAE_00891 or BJKHBEAE_01461 or BJKHBEAE_01738 or BJKHBEAE_03502.

Subsystem: staphylopine biosynthesis